1075106.4 (emmamglass/ProbioticsAndWomensHealth): Glycolysis / Gluconeogenesis
Organism: Bifidobacterium animalis subsp. lactis BLC1
20 reactions and 31 genes.
The model file names no subsystems; reactions are grouped by the subsystem or pathway that their identifiers have in BiGG, VMH, KEGG or MetaCyc, so a group may be only a fragment of its pathway.
Identifiers like psim:KR76_22225 are KEGG genes, often of other species, which seem to stand in for this genome's matching genes.

1. ALCOHOL-DEHYDROG-RXN (rxn38034_c), EC 1.1.1.1, 1.1.1.71
   Ethanol + NAD ⇌ Acetaldehyde + NADH + H+  (cytosol)
   Genes: psim:KR76_22225 or bla:BLA_0358 or ban:BA_3566 or blc:Balac_0125

2. 2-Phospho-D-glycerate 2,3-phosphomutase (rxn35234_c), EC 5.4.2.1, 5.4.2.11, 5.4.2.12
   3-Phosphoglycerate ⇌ 2-Phospho-D-glycerate  (cytosol)
   Genes: bcho:BcFMB_06125 or blc:Balac_0446 or ctm:Cabther_A2018 or bla:BLA_1274 or saf:SULAZ_1525 or tfl:RPIT_02880

3. 14-3-2-protein (rxn37953_c), EC 4.2.1.11
   2-Phospho-D-glycerate ⇌ H2O + Phosphoenolpyruvate  (cytosol)
   Genes: bla:BLA_1030

4. ATP:pyruvate 2-O-phosphotransferase (rxn35242_c), EC 2.7.1.40
   ADP + Phosphoenolpyruvate + H+ ⇌ ATP + Pyruvate  (cytosol)
   Genes: blc:Balac_0984

5. pyruvate dehydrogenase E1 component alpha subunit (rxn31361_c), EC 1.2.4.1, 2.2.1.6, 4.1.1.1
   Pyruvate + TPP + H+ → CO2 + 2-Hydroxyethyl-ThPP  (cytosol)
   Genes: blw:W7Y_0274 or bla:BLA_0263

6. (S)-Lactate:NAD+ oxidoreductase (rxn34240_c), EC 1.1.1.27
   L-Lactate + NAD ⇌ NADH + Pyruvate + H+  (cytosol)
   Genes: bla:BLA_0305 or blc:Balac_1214

7. Gtp:Oxaloacetate Carboxy-Lyase (Adding Gtp;Phosphoenolpyruvate-Forming) (rxn00305_c), EC 4.1.1.32
   Oxaloacetate + GTP ⇌ CO2 + GDP + Phosphoenolpyruvate  (cytosol)
   Genes: tbz:BK011_03200

8. Phosphoglucomutase (rxn33867_c), EC 5.4.2.2, 5.4.2.5
   Glucose-1-phosphate ⇌ D-glucose-6-phosphate  (cytosol)
   Genes: stur:STURON_00823 or bla:BLA_0403

9. Glucose-6-Phosphate Isomerase (rxn34220_c), EC 5.1.3.15, 5.3.1.9
   D-glucose-6-phosphate ⇌ beta-D-Glucose 6-phosphate  (cytosol)
   Genes: bla:BLA_0279 or vei:Veis_4222

10. Glucokinase (rxn33404_c), EC 2.7.1.1, 2.7.1.2
   ATP + beta-D-Glucose ⇌ beta-D-Glucose 6-phosphate + ADP + H+  (cytosol)
   Genes: atm:ANT_08960 or abas:ACPOL_4896 or toc:Toce_1809 or strm:M444_16240

11. Glucose-6-Phosphate Isomerase (rxn33486_c), EC 5.3.1.9
   beta-D-Glucose 6-phosphate ⇌ D-fructose-6-phosphate  (cytosol)
   Genes: bla:BLA_0279 or vei:Veis_4222

12. Enzyme N6-(Dihydrolipoyl)Lysine:Nad+ Oxidoreductase; Dihydrolipoyl Dehydrogenase (rxn31329_c), EC 1.8.1.4
   Dihydrolipoamide-E + NAD ⇌ Enzyme N6-(lipoyl)lysine + NADH + H+  (cytosol)
   Genes: bla:BLA_1228

13. ATP:alpha-D-glucose 6-phosphotransferase (rxn38359_c), EC 2.7.1.1, 2.7.1.2
   ATP + ALPHA-D-GLUCOSE ⇌ ADP + H+ + 6-O-phosphonato-alpha-D-glucopyranose  (cytosol)
   Genes: atm:ANT_08960 or abas:ACPOL_4896 or toc:Toce_1809 or strm:M444_16240

14. RXN-6182 (rxn38399_c), EC 5.3.1.9
   6-O-phosphonato-alpha-D-glucopyranose ⇌ 6-O-phosphonato-beta-D-fructofuranose  (cytosol)
   Genes: bla:BLA_0279 or vei:Veis_4222

15. 1,6-Diphosphofructose aldolase (rxn38097_c), EC 4.1.2.13
   1,6-di-O-phosphonato-beta-D-fructofuranose ⇌ Glycerone-phosphate + Glyceraldehyde3-phosphate  (cytosol)
   Genes: bla:BLA_0119

16. Triosephosphate Isomerase (rxn33035_c), EC 5.3.1.1
   Glyceraldehyde3-phosphate ⇌ Glycerone-phosphate  (cytosol)
   Genes: blw:W7Y_0852

17. 3-phosphoglyceraldehyde dehydrogenase (rxn38113_c), EC 1.2.1.12, 1.2.1.59
   NAD + Phosphate + Glyceraldehyde3-phosphate ⇌ 1,3-Bisphospho-D-glycerate + NADH + H+  (cytosol)
   Genes: bla:BLA_0740

18. 3-PGK (rxn38257_c), EC 2.7.2.3
   ATP + 3-Phosphoglycerate ⇌ ADP + 1,3-Bisphospho-D-glycerate  (cytosol)
   Genes: blc:Balac_0851

19. Itp:Oxaloacetate Carboxy-Lyase (Adding Itp; Phosphoenolpyruvate-Forming) (rxn00519_c), EC 4.1.1.32
   ITP + Oxaloacetate → IDP + CO2 + Phosphoenolpyruvate  (cytosol)
   Genes: tbz:BK011_03200

20. Aldose 1-epimerase (rxn34185_c), EC 5.1.3.3
   D-Glucose ⇌ beta-D-Glucose  (cytosol)
   Genes: blc:Balac_1165